One subsystem of bin1.mdl (vicru93/Community-scale-metabolic-modelling-in-AD), a genome-scale metabolic model of an organism or community that the file does not name: 12 reactions and 13 genes.
The model file names no subsystems; reactions are grouped by the subsystem or pathway that their identifiers have in BiGG, VMH, KEGG or MetaCyc, so a group may be only a fragment of its pathway.

reaction | equation | compartment | EC | gene rule | PMID
CoA:apo-[acyl-carrier-protein] pantetheinephosphotransferase | CoA + apo-ACP <-> Adenosine 3-5-bisphosphate + ACP | cytosol | 2.7.8.7, 2.7.8.- | Desemzia_incerta.CDS.1422 and Desemzia_incerta.CDS.1422_mRNA | -
ATP:pantothenate 4'-phosphotransferase | ATP + PAN -> ADP + H+ + 4-phosphopantothenate | cytosol | 2.7.1.33 | Desemzia_incerta.CDS.1336_mRNA and Desemzia_incerta.CDS.1336 | -
(R)-4'-Phosphopantothenate:L-cysteine ligase | CTP + L-Cysteine + 4-phosphopantothenate -> PPi + CMP + 2 H+ + (R)-4'-Phosphopantothenoyl-L-cysteine | cytosol | 6.3.2.5 | Desemzia_incerta.CDS.255 | -
N-[(R)-4'-Phosphopantothenoyl]-L-cysteine carboxy-lyase | H+ + (R)-4'-Phosphopantothenoyl-L-cysteine -> CO2 + Phosphopantetheine | cytosol | 4.1.1.36 | Desemzia_incerta.CDS.255 | -
ATP:pantetheine-4'-phosphate adenylyltransferase | ATP + Phosphopantetheine -> PPi + Dephospho-CoA | cytosol | 2.7.7.3 | Desemzia_incerta.CDS.1305_mRNA and Desemzia_incerta.CDS.665 and Desemzia_incerta.CDS.665_mRNA and Desemzia_incerta.CDS.1305 | -
ATP:dephospho-CoA 3'-phosphotransferase | ATP + Dephospho-CoA -> ADP + CoA + H+ | cytosol | 2.7.1.24 | Desemzia_incerta.CDS.219 and Desemzia_incerta.CDS.219_mRNA | -
(R)-4'-Phosphopantothenate:L-cysteine ligase | ATP + L-Cysteine + 4-phosphopantothenate -> PPi + AMP + 2 H+ + (R)-4'-Phosphopantothenoyl-L-cysteine | cytosol | 6.3.2.51, 6.3.2.5 | Desemzia_incerta.CDS.255 | -
ATP:pantothenate 4'-phosphotransferase | ATP + N-Pantothenoylcysteine -> ADP + H+ + (R)-4'-Phosphopantothenoyl-L-cysteine | cytosol | 2.7.1.33 | Desemzia_incerta.CDS.1336_mRNA and Desemzia_incerta.CDS.1336 | -
(R)-Pantoate:NADP+ 2-oxidoreductase | NADP + Pantoate <-> NADPH + H+ + 2-Dehydropantoate | cytosol | 1.1.1.169 | Desemzia_incerta.CDS.65_mRNA and Desemzia_incerta.CDS.65 | -
ATP:pantothenate 4'-phosphotransferase | ATP + Pantetheine -> ADP + H+ + Phosphopantetheine | cytosol | 2.7.1.34, 2.7.1.33 | Desemzia_incerta.CDS.1336_mRNA and Desemzia_incerta.CDS.1336 | -
2,3-Dihydroxy-3-methylbutanoate:NADP+ oxidoreductase (isomerizing) | NADPH + H+ + ALCTT -> NADP + 2,3-Dihydroxy-isovalerate | cytosol | 1.1.1.86 | - | -
2,3-Dihydroxy-3-methylbutanoate hydro-lyase | 2,3-Dihydroxy-isovalerate -> H2O + 3-Methyl-2-oxobutanoate | cytosol | 4.2.1.9 | - | -

Genes: Desemzia_incerta.CDS.255, Desemzia_incerta.CDS.219, Desemzia_incerta.CDS.219_mRNA, Desemzia_incerta.CDS.1305_mRNA, Desemzia_incerta.CDS.665, Desemzia_incerta.CDS.665_mRNA, Desemzia_incerta.CDS.1305, Desemzia_incerta.CDS.1422, Desemzia_incerta.CDS.1422_mRNA, Desemzia_incerta.CDS.1336_mRNA, Desemzia_incerta.CDS.1336, Desemzia_incerta.CDS.65_mRNA, Desemzia_incerta.CDS.65

Subsystem: Pantothenate and CoA biosynthesis